2-Acyl-sn-glycero-3-phosphoethanolamine (N-C14:0) metabolism (SMP0685975)

Organism: Brachyspira pilosicoli
Category: Metabolite Pathway / Metabolic
Propagated by homology from SMP0653515

Description:
The metabolism of 1-Acyl-sn-glycero-3-phosphoethanolamine compounds represents a tightly coordinated sequence of biosynthetic and degradative processes that connect lipid metabolism with central carbon pathways such as glycolysis. The pathway typically begins with the formation of glycerol 3-phosphate, generated through the NADPH-dependent reduction of dihydroxyacetone phosphate (DHAP) by glycerol-3-phosphate dehydrogenase, linking the lipid pathway to glycolytic intermediates. This glycerol 3-phosphate then serves as a foundational scaffold for phospholipid biosynthesis. In the first acylation step, glycerol-3-phosphate acyltransferase transfers an acyl group from a corresponding acyl-CoA (such as lauroyl-, myristoyl-, or palmitoyl-CoA) to the sn-1 position, producing a lysophosphatidic acid (LysoPA) species. A second acyl chain, typically unsaturated, is added at the sn-2 position by 1-acylglycerol-3-phosphate O-acyltransferase, forming a fully acylated phosphatidic acid (PA). This PA is then activated by CDP-diglyceride synthetase using cytidine triphosphate (CTP) to yield CDP-diacylglycerol (CDP-DG), a key intermediate in the biosynthesis of phospholipids. Through the action of phosphatidylserine synthase, L-serine is incorporated to form phosphatidylserine (PS), which is subsequently decarboxylated by phosphatidylserine decarboxylase to produce phosphatidylethanolamine (PE). This PE can then undergo N-acylation of its ethanolamine headgroup, catalyzed by phospholipase A1, which transfers an additional acyl group (often saturated) from an acyl-CoA to form 1-Acyl-sn-glycero-3-phosphoethanolamine (N-acyl-PE). At this point, the N-acyl-PE molecule may function as a membrane-associated signaling or structural lipid. However, it can also be routed back into central metabolism. Glycerophosphoryl diester phosphodiesterase hydrolyzes the compound to yield 1-acyl-sn-glycerol 3-phosphate, ethanolamine, and a proton. The liberated ethanolamine is further catabolized by ethanolamine ammonia-lyase, which converts it into acetaldehyde and ammonia. Acetaldehyde is then oxidized by acetaldehyde dehydrogenase in the presence of NAD⁺ and Coenzyme A to form acetyl-CoA, a core metabolic intermediate that feeds directly into the TCA cycle or glycolysis via the acetyl-CoA.